Transport, Inner Membrane in an organism or community that the file does not name
Subsystem of ModelinRefCondition_udp (SystemsBioinformatics/cbmpy), a genome-scale metabolic model of an organism or community that the file does not name. It holds 23 reactions.
The model file names no subsystems; reactions are grouped by the subsystem or pathway that their identifiers have in BiGG, VMH, KEGG or MetaCyc, so a group may be only a fragment of its pathway.

- L-Glutamate [periplasm] + Sodium [periplasm] -> L-Glutamate [cytosol] + Sodium [cytosol]. Na+/glutamate symport (periplasm), no gene assigned.
- H2 [periplasm] <-> H2 [cytosol]. hydrogen transport, no gene assigned.
- H+ [periplasm] + Mn2+ [periplasm] -> H+ [cytosol] + Mn2+ [cytosol]. manganese (Mn+2) transport in via proton symport (periplasm), no gene assigned.
- ATP [cytosol] + H2O [cytosol] + Bicarbonate [periplasm] -> ADP [cytosol] + H+ [cytosol] + Bicarbonate [cytosol] + Phosphate [cytosol]. Bicarbonate transport via ABC system (periplasm), no gene assigned.
- Sodium [periplasm] + Bicarbonate [periplasm] -> Bicarbonate [cytosol] + Sodium [cytosol]. Bicarbonate transport (Na/HCO3 cotransport periplasme), no gene assigned.
- ATP [cytosol] + H2O [cytosol] + L-Histidine [periplasm] -> ADP [cytosol] + H+ [cytosol] + Phosphate [cytosol] + L-Histidine [cytosol]. L-histidine transport via ABC system (periplasm) (EC 3.6.3.21), no gene assigned.
- H+ [periplasm] + Putrescine [periplasm] -> H+ [cytosol] + Putrescine [cytosol]. putrescine transport in via proton symport, no gene assigned.
- ATP [cytosol] + H2O [cytosol] + L-Proline [periplasm] -> ADP [cytosol] + H+ [cytosol] + Phosphate [cytosol] + L-Proline [cytosol]. L-proline transport via ABC system (periplasm), no gene assigned.
- H+ [periplasm] + Acetate [periplasm] <-> H+ [cytosol] + Acetate [cytosol]. acetate reversible transport via proton symport (periplasm), no gene assigned.
- ATP [cytosol] + H2O [cytosol] + L-Alanine [periplasm] -> ADP [cytosol] + H+ [cytosol] + Phosphate [cytosol] + L-Alanine [cytosol]. L-alanine transport via ABC system (periplasm), no gene assigned.
- H+ [periplasm] + D-Glucose [periplasm] <-> D-Glucose [cytosol] + H+ [cytosol]. D-glucose transport in via proton symport (periplasm), no gene assigned.
- ATP [cytosol] + H2O [cytosol] + Putrescine [periplasm] -> ADP [cytosol] + H+ [cytosol] + Phosphate [cytosol] + Putrescine [cytosol]. putrescine transport via ABC system (periplasm) (EC 3.6.3.31), no gene assigned.
- ATP [cytosol] + H2O [cytosol] + L-Leucine [periplasm] -> ADP [cytosol] + H+ [cytosol] + Phosphate [cytosol] + L-Leucine [cytosol]. L-leucine transport via ABC system (periplasm), no gene assigned.
- CO2 [cytosol] -> CO2 [periplasm]. CO2 transport via diffusion ( cytosol to periplasm ), no gene assigned.
- ATP [cytosol] + H2O [cytosol] + L-Arginine [periplasm] -> ADP [cytosol] + H+ [cytosol] + Phosphate [cytosol] + L-Arginine [cytosol]. L-arginine transport via ABC system (periplasm) (EC 3.6.3.21), no gene assigned.
- Carbon monoxide [periplasm] <-> Carbon monoxide [cytosol]. co transport via diffusion (periplasm to cytosol), no gene assigned.
- ATP [cytosol] + H2O [cytosol] + L-Lysine [periplasm] -> ADP [cytosol] + H+ [cytosol] + Phosphate [cytosol] + L-Lysine [cytosol]. L-lysine transport via ABC system (periplasm) (EC 3.6.3.21), no gene assigned.
- ATP [cytosol] + H2O [cytosol] + Calcium [periplasm] -> ADP [cytosol] + H+ [cytosol] + Phosphate [cytosol] + Calcium [cytosol]. calcium transport via ABC system (periplasm) (EC 3.6.3, 3.6.3.8), no gene assigned.
- ATP [cytosol] + H2O [cytosol] + Nitrate [periplasm] -> ADP [cytosol] + H+ [cytosol] + Phosphate [cytosol] + Nitrate [cytosol]. Nitrate transport via ABC system (periplasm) (EC 3.6.3.26), no gene assigned.
- ATP [cytosol] + H2O [cytosol] + Spermidine [periplasm] -> ADP [cytosol] + H+ [cytosol] + Phosphate [cytosol] + Spermidine [cytosol]. spermidine transport via ABC system (periplasm) (EC 3.6.3.31), no gene assigned.
- H2O [periplasm] <-> H2O [cytosol]. H2O transport via diffusion (periplasm), no gene assigned.
- ATP [cytosol] + H2O [cytosol] + L-Glutamine [periplasm] -> ADP [cytosol] + H+ [cytosol] + Phosphate [cytosol] + L-Glutamine [cytosol]. L-glutamine transport via ABC system (periplasm) (EC 3.6.3.21), no gene assigned.
- H+ [periplasm] + Cyanate [periplasm] -> H+ [cytosol] + Cyanate [cytosol]. Cyanate transport via proton symport (periplasm), no gene assigned.